Path2Models BMID000000142496: Fluorobenzoate degradation
Organism: Tistrella mobilis (strain KA081020-065)
4 reactions and 8 genes.
The model assigns no subsystems; reactions are grouped by the KEGG pathway of their KEGG reaction, so a group may be only a fragment of its pathway. Arrows are two-way because the pipeline did not curate directions.

1. 5-fluoromuconolactone lactonohydrolase, EC 3.1.1.45
   H2O + 5-Fluoromuconolactone <=> 2 H(+) + maleylacetate + fluoride  (intracellular)
   Genes: TMO_0236 or TMO_0303 or TMO_3410
   KEGG R08120

2. 4-fluoromuconolactone lactonohydrolase, EC 3.1.1.45
   H2O + 4-Fluoromuconolactone <=> 2 H(+) + maleylacetate + fluoride  (intracellular)
   Genes: TMO_0236 or TMO_0303 or TMO_3410
   KEGG R08121

3. 4-fluoromuconolactone lyase (decyclizing), EC 5.5.1.1
   H(+) + 3-Fluoro-cis,cis-muconate <=> 4-Fluoromuconolactone  (intracellular)
   Genes: TMO_b0059
   KEGG R08116

4. 3,5-dibromo-4-hydroxybenzamide hydro-lyase (nitrile-forming), EC 4.2.1.84
   H2O + 3,5-dibromo-4-oxidobenzonitrile(1-) <=> 3,5-Dibromo-4-hydroxybenzamide  (intracellular)
   Genes: TMO_0454 or TMO_0455 or TMO_b0395 or TMO_b0396
   KEGG R07780